Glycerolipid metabolism - Bradyrhizobium sp. 62B
KEGG pathway bray00561
Organism: Bradyrhizobium sp. 62B (Prokaryotes > Bacteria > Alphaproteobacteria > Bradyrhizobium)
Derived from the reference map by orthology, which does not show that the pathway is active here.
Only part of this genome's gene assignments is listed here.
Class: Metabolism > Lipid metabolism

## Reactions
  Acyl phosphate + sn-Glycerol 3-phosphate => 1-Acyl-sn-glycerol 3-phosphate. Acyl phosphate + sn-Glycerol 3-phosphate <=> 1-Acyl-sn-glycerol 3-phosphate + Orthophosphate (R12241, EC 2.3.1.275). Catalysed by acyl phosphate:glycerol-3-phosphate acyltransferase: plsY (ML401_13635).
  1,2-Diacyl-sn-glycerol => 1,2-Diacyl-3-alpha-D-glucosyl-sn-glycerol. UDP-glucose + 1,2-Diacyl-sn-glycerol <=> UDP + 1,2-Diacyl-3-alpha-D-glucosyl-sn-glycerol (R10850, EC 2.4.1.337). Catalysed by 1,2-diacylglycerol 3-alpha-glucosyltransferase/glucuronosyltransferase: ML401_22725.
  Acyl-[acyl-carrier protein] => Acyl phosphate. Acyl-[acyl-carrier protein] + Orthophosphate <=> Acyl phosphate + Acyl-carrier protein (R12240, EC 2.3.1.274). Catalysed by phosphate acyltransferase: plsX (ML401_14035).
